One subsystem of Lactobacillus casei (jmcamza/biotech-strains-gems), a genome-scale metabolic model of Lacticaseibacillus casei: 7 reactions and 5 genes.
The model file names no subsystems; reactions are grouped by the subsystem or pathway that their identifiers have in BiGG, VMH, KEGG or MetaCyc, so a group may be only a fragment of its pathway.

1. Oxoglutarate dehydrogenase (dihydrolipoamide S-succinyltransferase), EC 2.3.1.61
   CoA + S Succinyldihydrolipoamide -> Succinyl-CoA + Dihydrolipoamide  (cytosol)

2. Succinyl-CoA synthetase (ADP-forming), EC 6.2.1.5
   ATP + CoA + Succinate <-> ADP + Phosphate + Succinyl-CoA  (cytosol)

3. Citrate lyase, EC 4.1.3.6
   Citrate -> Acetate + Oxaloacetate  (cytosol)
   Genes: WP_010491347.1 and WP_032958725.1 and WP_087912397.1

4. Malate dehydrogenase, EC 1.1.1.37
   L-Malate + NAD+ <-> H+ + NADH + Oxaloacetate  (cytosol)
   Genes: WP_087911605.1

5. Fumarase, EC 4.2.1.2
   Fumarate + H2O <-> L-Malate  (cytosol)
   Genes: WP_087912763.1

6. 2 oxoglutarate decarboxylase, EC 4.1.1.71
   2-Oxoglutarate + H+ -> CO2 + Succinic semialdehyde  (cytosol)

7. Fumarate reductase
   Fumarate + Menaquinol 8 -> Menaquinone 8 + Succinate  (cytosol)

Genes: WP_010491347.1, WP_032958725.1, WP_087912397.1, WP_087912763.1, WP_087911605.1

Subsystem: Citric Acid Cycle